Pathway: Histidine metabolism - Thermoanaerobacter sp. X513
KEGG pathway thx00340
Organism: Thermoanaerobacter sp. X513 (Prokaryotes > Bacteria > Clostridia > Thermoanaerobacter)
The steps and any description are KEGG's general ones. This genome's genes are matched to them by orthology.
Class: Metabolism > Amino acid metabolism

[Histidine biosynthesis, PRPP => histidine (module M00026, complete in this genome)]
Step 1: 5-Phospho-alpha-D-ribose 1-diphosphate <=> 1-(5-Phospho-D-ribosyl)-ATP. 1-(5-Phospho-D-ribosyl)-ATP + Diphosphate <=> ATP + 5-Phospho-alpha-D-ribose 1-diphosphate (R01071, EC 2.4.2.17). Catalysed by ATP phosphoribosyltransferase: Thet_1916; ATP phosphoribosyltransferase regulatory subunit: Thet_1917.
Step 2: 1-(5-Phospho-D-ribosyl)-ATP => Phosphoribosyl-AMP. 1-(5-Phospho-D-ribosyl)-ATP + H2O <=> Phosphoribosyl-AMP + Diphosphate (R04035, EC 3.6.1.31). Catalysed by phosphoribosyl-AMP cyclohydrolase / phosphoribosyl-ATP pyrophosphohydrolase: Thet_1909.
Step 3: Phosphoribosyl-AMP => 5-(5-Phospho-D-ribosylaminoformimino)-1-(5-phosphoribosyl)-imidazole-4-carboxamide. Phosphoribosyl-AMP + H2O <=> 5-(5-Phospho-D-ribosylaminoformimino)-1-(5-phosphoribosyl)-imidazole-4-carboxamide (R04037, EC 3.5.4.19). Catalysed by phosphoribosyl-AMP cyclohydrolase / phosphoribosyl-ATP pyrophosphohydrolase: Thet_1909.
Step 4: 5-(5-Phospho-D-ribosylaminoformimino)-1-(5-phosphoribosyl)-imidazole-4-carboxamide <=> N-(5'-Phospho-D-1'-ribulosylformimino)-5-amino-1-(5''-phospho-D-ribosyl)-4-imidazolecarboxamide (R04640, EC 5.3.1.16). Catalysed by phosphoribosylformimino-5-aminoimidazole carboxamide ribotide isomerase: Thet_1911.
Step 5: N-(5'-Phospho-D-1'-ribulosylformimino)-5-amino-1-(5''-phospho-D-ribosyl)-4-imidazolecarboxamide => D-erythro-1-(Imidazol-4-yl)glycerol 3-phosphate. N-(5'-Phospho-D-1'-ribulosylformimino)-5-amino-1-(5''-phospho-D-ribosyl)-4-imidazolecarboxamide + L-Glutamine <=> D-erythro-1-(Imidazol-4-yl)glycerol 3-phosphate + 1-(5'-Phosphoribosyl)-5-amino-4-imidazolecarboxamide + L-Glutamate (R04558, EC 4.3.2.10). Catalysed by imidazole glycerol-phosphate synthase subunit HisF: Thet_1910; imidazole glycerol-phosphate synthase subunit HisH: Thet_1912.
Step 6: D-erythro-1-(Imidazol-4-yl)glycerol 3-phosphate => 3-(Imidazol-4-yl)-2-oxopropyl phosphate. D-erythro-1-(Imidazol-4-yl)glycerol 3-phosphate <=> 3-(Imidazol-4-yl)-2-oxopropyl phosphate + H2O (R03457, EC 4.2.1.19). Catalysed by imidazoleglycerol-phosphate dehydratase: Thet_1913.
Step 7: 3-(Imidazol-4-yl)-2-oxopropyl phosphate <=> L-Histidinol phosphate. L-Histidinol phosphate + 2-Oxoglutarate <=> 3-(Imidazol-4-yl)-2-oxopropyl phosphate + L-Glutamate (R03243, EC 2.6.1.9). Catalysed by histidinol-phosphate aminotransferase: Thet_1914.
Step 8: L-Histidinol phosphate => L-Histidinol. L-Histidinol phosphate + H2O <=> L-Histidinol + Orthophosphate (R03013, EC 3.1.3.15). Catalysed by histidinol-phosphatase (PHP family): Thet_2354.
Step 9: L-Histidinol => L-Histidinal. L-Histidinol + NAD+ <=> L-Histidinal + NADH + H+ (R03012, EC 1.1.1.23). Catalysed by histidinol dehydrogenase: Thet_1915.
Step 10: L-Histidinal => L-Histidine. L-Histidinal + H2O + NAD+ <=> L-Histidine + NADH + H+ (R01163, EC 1.1.1.23). Catalysed by histidinol dehydrogenase: Thet_1915.

[Further reactions]
L-Histidine => Urocanate. L-Histidine <=> Urocanate + Ammonia (R01168, EC 4.3.1.3). Catalysed by histidine ammonia-lyase: Thet_0765.
N-Formimino-L-glutamate <=> L-Glutamate. 5-Formiminotetrahydrofolate + L-Glutamate <=> Tetrahydrofolate + N-Formimino-L-glutamate (R02287, EC 2.1.2.5). Catalysed by glutamate formiminotransferase / 5-formyltetrahydrofolate cyclo-ligase: Thet_0437.

[Modules complete in this genome]
Histidine biosynthesis, PRPP => histidine (M00026)
